Path2Models BMID000000142438: Valine, leucine and isoleucine biosynthesis
Organism: Streptococcus intermedius (strain JTH08)
9 reactions and 3 genes.
The model assigns no subsystems; reactions are grouped by the KEGG pathway of their KEGG reaction, so a group may be only a fragment of its pathway. Arrows are two-way because the pipeline did not curate directions.

- 3-methyl-2-oxobutanoate + L-alanine zwitterion <-> L-valine zwitterion + pyruvate in the intracellular. L-Valine:pyruvate aminotransferase (EC 2.6.1.66), encoded by SCIM_1285 or SCIM_0826.
- H(+) + 2-oxobutanoate + pyruvate <-> (S)-2-hydroxy-2-ethyl-3-oxobutanoate + CO(2) in the intracellular. pyruvate:2-oxobutanoate acetaldehydetransferase (decarboxylating) (EC 2.2.1.6, 4.1.3.18), encoded by SCIM_1130.
- H(+) + 2 pyruvate <-> CO(2) + 2-acetyllactate in the intracellular. pyruvate:pyruvate acetaldehydetransferase (decarboxylating) (EC 2.2.1.6, 4.1.3.18), encoded by SCIM_1130.
- 3-methyl-2-oxobutanoate + L-glutamate <-> L-valine zwitterion + 2-oxoglutarate in the intracellular. L-Valine:2-oxoglutarate aminotransferase (EC 2.6.1.42, 2.6.1.6), encoded by SCIM_0826 or SCIM_1285.
- 2-oxoglutarate + L-isoleucine zwitterion <-> (S)-3-methyl-2-oxovalerate + L-glutamate in the intracellular. L-Isoleucine:2-oxoglutarate aminotransferase (EC 2.6.1.42, 2.6.1.67), encoded by SCIM_0826.
- H2O + L-isoleucine zwitterion + NAD(+) <-> H(+) + NADH(2-) + NH4(+) + (S)-3-methyl-2-oxovalerate in the intracellular. L-Isoleucine:NAD+ oxidoreductase(deaminating) (EC 1.4.1.9), encoded by SCIM_0826.
- H(+) + NADH(2-) + NH4(+) + 4-methyl-2-oxopentanoate <-> L-leucine zwitterion + H2O + NAD(+) in the intracellular. L-leucine:NAD+ oxidoreductase (deaminating) (EC 1.4.1.9), encoded by SCIM_0826.
- 4-methyl-2-oxopentanoate + L-glutamate <-> L-leucine zwitterion + 2-oxoglutarate in the intracellular. L-Leucine:2-oxoglutarate aminotransferase (EC 2.6.1.42, 2.6.1.6, 2.6.1.67), encoded by SCIM_0826.
- H(+) + NADH(2-) + NH4(+) + 3-methyl-2-oxobutanoate <-> L-valine zwitterion + H2O + NAD(+) in the intracellular. L-Valine:NAD+ oxidoreductase(deaminating) (EC 1.4.1.23, 1.4.1.9), encoded by SCIM_0826 or SCIM_1285.